Path2Models BMID000000142355: Aflatoxin biosynthesis
Organism: Faecalibacterium prausnitzii SL3/3
1 reaction and 2 genes.
The model assigns no subsystems; reactions are grouped by the KEGG pathway of their KEGG reaction, so a group may be only a fragment of its pathway. Arrows are two-way because the pipeline did not curate directions.

- H(+) + malonyl-CoA(5-) + ADP + phosphate ⇌ acetyl-CoA(4-) + ATP + bicarbonate in the intracellular. Acetyl-CoA:carbon-dioxide ligase (ADP-forming) (EC 6.4.1.2), encoded by FPR_14830 or FPR_14840.

Genes: FPR_14830, FPR_14840